NAD metabolism in Lachnospiraceae bacterium sp. 5_1_63FAA
Subsystem of AGORA 1.03 Lachnospiraceae bacterium sp. 5_1_63FAA, a genome-scale metabolic model of Lachnospiraceae bacterium sp. 5_1_63FAA. It holds 18 reactions and 10 genes.

1. L-aspartate oxidase (ASPO1), EC 1.4.3.16, 1.4.3.2
   L-aspartate(1-) + Water + O2 → Hydrogen peroxide + Ammonium + Oxaloacetate  (cytosol)
   Genes: 658089.3.peg.457

2. L-aspartate oxidase (ASPO2), EC 1.4.1.21
   L-aspartate(1-) + Nicotinamide adenine dinucleotide → 2 proton + Iminoaspartate + Nicotinamide adenine dinucleotide - reduced  (cytosol)
   Genes: 658089.3.peg.457

3. quinolinate synthase (QULNS), EC 2.5.1.72
   Dihydroxyacetone phosphate + Iminoaspartate → 2 Water + hydrogenphosphate + quinolinate(2-)  (cytosol)
   Genes: 658089.3.peg.458

4. Nicotinate-Nucleotide Diphosphorylase (Carboxylating) (NNDPR), EC 2.4.2.19
   2 proton + 5-Phospho-alpha-D-ribose 1-diphosphate + quinolinate(2-) → carbon dioxide + Nicotinate D-ribonucleotide + Diphosphate  (cytosol)
   Genes: 658089.3.peg.456

5. Nicotinate-Nucleotide Adenylyltransferase (NNATr), EC 2.7.7.1, 2.7.7.18
   ATP + proton + Nicotinate D-ribonucleotide → Deamino-NAD+ + Diphosphate  (cytosol)
   Genes: 658089.3.peg.37

6. NAD synthase (nh3) (NADS1), EC 6.3.1.5, 6.3.5.1
   ATP + Deamino-NAD+ + Ammonium → AMP + proton + Nicotinamide adenine dinucleotide + Diphosphate  (cytosol)
   Genes: 658089.3.peg.2336

7. NAD Synthase (Glutamine-Hydrolysing) (NADS2), EC 6.3.5.1
   ATP + Deamino-NAD+ + L-glutamine + Water → AMP + L-glutamate(1-) + proton + Nicotinamide adenine dinucleotide + Diphosphate  (cytosol)
   Genes: 658089.3.peg.2336

8. Nicotinamide-D-Ribonucleotide Amidohydrolase (r0527)
   Water + NMN ⇌ Ammonium + Nicotinate D-ribonucleotide  (cytosol)
   Genes: 658089.3.peg.36

9. L-aspartate oxidase (ASPO5), EC 1.5.99
   L-aspartate(1-) + Fumarate → proton + Iminoaspartate + Succinate  (cytosol)

10. L-aspartate oxidase (ASPO6), EC 1.4.3.16
   L-aspartate(1-) + O2 → Hydrogen peroxide + proton + Iminoaspartate  (cytosol)
   Genes: 658089.3.peg.457

11. L-aspartate oxidase (ASPO7)
   L-aspartate(1-) + FMN → Reduced FMN + proton + Iminoaspartate  (cytosol)
   Genes: 658089.3.peg.457

12. NAD Kinase (NADK), EC 2.7.1.23
   ATP + Nicotinamide adenine dinucleotide → ADP + proton + Nicotinamide adenine dinucleotide phosphate  (cytosol)
   Genes: 658089.3.peg.2298

13. NAD kinase (dTTP) (NADK2), EC 2.7.1.23
   dTTP + Nicotinamide adenine dinucleotide → dTDP + proton + Nicotinamide adenine dinucleotide phosphate  (cytosol)
   Genes: 658089.3.peg.2298

14. nicotinamide-nucleotide adenylyltransferase (NMNAT), EC 2.7.7.1, 2.7.7.18
   ATP + proton + NMN → Nicotinamide adenine dinucleotide + Diphosphate  (cytosol)
   Genes: 658089.3.peg.37

15. Purine-Nucleoside Phosphorylase (PNP), EC 2.4.2, 2.4.2.1
   hydrogenphosphate + N-Ribosylnicotinamide ⇌ proton + Nicotinamide + alpha-D-Ribose 1-phosphate  (cytosol)
   Genes: 658089.3.peg.2462

16. nicotinamidase (NNAM), EC 3.5.1.19
   Water + Nicotinamide → Nicotinate + Ammonium  (cytosol)
   Genes: 658089.3.peg.1972

17. NAPRTase (NAPRT), EC 2.4.2.11
   proton + Nicotinate + 5-Phospho-alpha-D-ribose 1-diphosphate → Nicotinate D-ribonucleotide + Diphosphate  (cytosol)
   Genes: 658089.3.peg.2514

18. nucleotide phosphatase (NP1_r), EC 2.4.2.1
   proton + Nicotinate + alpha-D-Ribose 1-phosphate ⇌ Nicotinate D-ribonucleoside + hydrogenphosphate  (cytosol)
   Genes: 658089.3.peg.2462